Folate biosynthesis in Clostridium sp. 29 15 & CAG:265 (metagenomic species pangenome msp_0760)
Subsystem of Gut microbiome atlas model msp_0760, a genome-scale metabolic model of Clostridium sp. 29 15 & CAG:265 (metagenomic species pangenome msp_0760). It holds 15 reactions.
The model file names no subsystems; reactions are grouped by the subsystem or pathway that their identifiers have in BiGG, VMH, KEGG or MetaCyc, so a group may be only a fragment of its pathway.

- H2O + GTP => Formamidopyrimidine nucleoside triphosphate in the cytosol. GTP 7,8-8,9-dihydrolase (EC 3.5.4.16), no gene assigned.
- H2O + Formamidopyrimidine nucleoside triphosphate <=> Formate + H+ + 2,5-Diaminopyrimidine nucleoside triphosphate in the cytosol. Formamidopyrimidine nucleoside triphosphate 7,8-8,9-dihydrolase (EC 3.5.4.16), no gene assigned.
- 2,5-Diaminopyrimidine nucleoside triphosphate <=> 2,5-Diamino-6-(5'-triphosphoryl-3',4'-trihydroxy-2'-oxopentyl)- amino-4-oxopyrimidine in the cytosol. GTP 7,8-8,9-dihydrolase (EC 3.5.4.16, 6.-.-.-), no gene assigned.
- 2,5-Diamino-6-(5'-triphosphoryl-3',4'-trihydroxy-2'-oxopentyl)- amino-4-oxopyrimidine => H2O + 7,8-Dihydroneopterin 3'-triphosphate in the cytosol. 2-Amino-4-hydroxy-6-(erythro-1,2,3-trihydroxypropyl) (EC 3.5.4.16), no gene assigned.
- 3 H2O + 7,8-Dihydroneopterin 3'-triphosphate => 3 Phosphate + 3 H+ + Dihydroneopterin in the cytosol. 2-Amino-4-hydroxy-6-(erythro-1,2,3-trihydroxypropyl) (EC 3.1.3.1), no gene assigned.
- Dihydroneopterin <=> Glycolaldehyde + 6-hydroxymethyl dihydropterin in the cytosol. 2-Amino-4-hydroxy-6-(D-erythro-1,2,3-trihydroxypropyl)-7,8- (EC 4.1.2.25), no gene assigned.
- ABEE + 6-hydroxymethyl dihydropterin => H2O + Dihydropteroate in the cytosol. 2-Amino-4-hydroxy-6-hydroxymethyl-7,8-dihydropteridine:4- (EC 2.5.1.15), no gene assigned.
- ATP + L-Glutamate + Dihydropteroate => ADP + Phosphate + H+ + Dihydrofolate in the cytosol. 7,8-dihydropteroate:L-glutamate ligase (ADP-forming) (EC 6.3.2.12, 6.3.2.17), no gene assigned.
- ATP + 6-hydroxymethyl dihydropterin => AMP + 2-Amino-4-hydroxy-6-hydroxymethyl-7-8-dihydropteridinediphosphate in the cytosol. ATP:2-amino-4-hydroxy-6-hydroxymethyl-7,8-dihydropteridine (EC 2.7.6.3), no gene assigned.
- ABEE + 2-Amino-4-hydroxy-6-hydroxymethyl-7-8-dihydropteridinediphosphate => PPi + Dihydropteroate in the cytosol. 2-Amino-4-hydroxy-6-hydroxymethyl-7,8-dihydropteridine- (EC 2.5.1.15), no gene assigned.
- L-Glutamine + Chorismate => L-Glutamate + ADC in the cytosol. chorismate:L-glutamine aminotransferase (EC 2.6.1.85), no gene assigned.
- ATP + L-Glutamate + Tetrahydrofolate => ADP + Phosphate + H+ + THF-L-glutamate in the cytosol. Tetrahydrofolate:L-glutamate gamma-ligase (ADP-forming) (EC 6.3.2.17), no gene assigned.
- ADC => Pyruvate + H+ + ABEE in the cytosol. 4-amino-4-deoxychorismate pyruvate-lyase (EC 4.1.3.38), no gene assigned.
- NADH + H+ + Dihydrobiopterin => NAD + Tetrahydrobiopterin in the cytosol. NADH:6,7-dihydropteridine oxidoreductase (EC 1.5.1.34), no gene assigned.
- NADPH + H+ + Dihydrobiopterin => NADP + Tetrahydrobiopterin in the cytosol. NADPH:6,7-dihydropteridine oxidoreductase (EC 1.5.1.34), no gene assigned.